Transport, Outer Membrane in Bacillus subtilis subsp. subtilis str. 168
Subsystem of Mergem of iYO844 translated to bigg (mergem v1.1.0) (felipeg210303/B.-subtilis-FBA), a genome-scale metabolic model of Bacillus subtilis subsp. subtilis str. 168. It holds 4 reactions.
The model file names no subsystems; reactions are grouped by the subsystem or pathway that their identifiers have in BiGG, VMH, KEGG or MetaCyc, so a group may be only a fragment of its pathway.

Boundary reactions, extracellular space, leaves the system: Choline sulfate; Guanine; Inosine; Maltose.